One subsystem of Generic genome-scale metabolic model of Homo sapiens (QuantitativeBiology/ai-hackathon-humangem), a genome-scale metabolic model of Homo sapiens: 19 reactions and 22 genes.

- ATP + D-tagatose → ADP + H+ + D-Tagatose 1-Phosphate in the cytosol. Ketohexokinase (D-Tagatose) (EC 2.7.1.3), encoded by KHK. PMID 33715524, 2469615, 19158351.
- D-Tagatose 1-Phosphate ⇌ DHAP + glyceraldehyde in the cytosol. D-Tagatose 1-Phosphate D-Glyceraldehyde-3-Phosphate-Lyase (EC 4.1.2.13), encoded by ALDOB. PMID 33715524.
- D-tagatose-6-phosphate ⇌ DHAP + glyceraldehyde in the cytosol. fructose-bisphosphate aldolase (D-tagatose-6-phosphate) (EC 4.1.2.13), encoded by ALDOC or ALDOB or ALDOA. PMID 33715524.
- glucose-1-phosphate + H+ + UTP → PPi + UDP-glucose in the cytosol. UTP:alpha-D-glucose-1-phosphate uridylyltransferase (EC 2.7.7.9), encoded by UGP2. PMID 223665, 4433565, 4436332, 6318818, 6320876, 8612650.
- UDP-galactose ⇌ UDP-glucose in the cytosol. UDP-glucose 4-epimerase (EC 5.1.3.2), encoded by GALE. PMID 191453, 845161.
- glucose-1-phosphate + UDP-galactose ⇌ alpha-D-galactose-1-phosphate + UDP-glucose in the cytosol. UDP-glucose:alpha-D-galactose-1-phosphate uridylyltransferase (EC 2.7.7.12), encoded by GALT. PMID 22461411, 27005423.
- alpha-D-galactose-1-phosphate + H+ + UTP → PPi + UDP-galactose in the cytosol. UTP:alpha-D-galactose-1-phosphate uridylyltransferase (EC 2.7.7.10), encoded by UGP2. PMID 10799308, 12626383, 15862277. Minor side activity of UGP2: GALT is about 1000-fold more active toward galactose-1-phosphate in liver (PMID:15862277, mouse), and galactose-1-phosphate inhibits human UGP2 (Ki 0.47 mM, PMID:12626383).
- ATP + galactose → ADP + alpha-D-galactose-1-phosphate + H+ in the cytosol. galactokinase (galactose) (EC 2.7.1.6), encoded by GALK1 or GALK2. PMID 12694189, 7542884.
- H2O + sucrose → fructose + glucose in the extracellular. sucrose glucohydrolase (EC 3.2.1.10, 3.2.1.20, 3.2.1.48), encoded by SI or GANC or MGAM. PMID 12055199.
- 3-keto-beta-D-galactose + glucose ⇌ 3-ketolactose + H2O in the extracellular. 3-Ketolactose galactohydrolase (EC 3.2.1.23), encoded by LCT and GLB1L and GLB1 and TMPPE. PMID 3109378.
- lactose + NAD+ ⇌ 3-ketolactose + H+ + NADH in the extracellular. Lactose:(acceptor) 3-oxidoreductase (EC 1.1.99.13), no gene assigned.
- H2O + lactose → galactose + glucose in the extracellular. Lactose galactohydrolase (EC 3.2.1.23, 3.2.1.108), encoded by LCT and GLB1L and GLB1 and TMPPE. PMID 6786877.
- galactosylglycerol + H2O → galactose + glycerol in the extracellular. Galactosylglycerol galactohydrolase (EC 3.2.1.22, 3.2.1.23), encoded by GLA or GLB1. PMID 3569296.
- glucose + UDP-galactose → H+ + lactose + UDP in the Golgi apparatus. UDP-alpha-D-galactose:D-glucose 4-beta-D-galactosyltransferase (EC 2.4.1.22), encoded by B4GALT1 or B4GALT2 or LALBA.
- ATP + D-tagatose → ADP + D-tagatose-6-phosphate + H+ in the cytosol. ATP:D-tagatose 6-phosphotransferase (EC 2.7.1.3), encoded by KHK. PMID 33715524, 246961, 19158351.
- H2O + lactose → galactose + glucose in the lysosome. lactase (lactose) (EC 3.2.1.108), encoded by LCT.
- galactose + H+ + NADPH ⇌ galactitol + NADP+ in the cytosol. galactitol:NADP+ 1-oxidoreductase (EC 1.1.1.21), encoded by AKR1B1.
- galactose → beta-D-galactose in the nucleus. MAR20033 (EC 5.1.3.3), encoded by GALM.
- galactose → beta-D-galactose in the cytosol. MAR20034 (EC 5.1.3.3), encoded by GALM.

Subsystem: Galactose metabolism